# Cardiolipin Biosynthesis CL(14:0/15:1(11Z)/16:1(11Z)/27:0) (PW008836)

Organism: Saccharomyces cerevisiae S288C
Source: YMDB

## Reactions of these enzymes among the pathway's metabolites
1. PA(14:0/15:1(11Z)) + Hydrogen Ion + Cytidine triphosphate => Pyrophosphate + CDP-DG(14:0/15:1(11Z)); enzyme: Phosphatidate cytidylyltransferase (CDS1), Phosphatidate cytidylyltransferase, mitochondrial (TAM41)
2. CDP-DG(14:0/15:1(11Z)) + Glycerol 3-phosphate => PGP(16:0/16:0) + Hydrogen Ion + Cytidine monophosphate; enzyme: CDP-diacylglycerol--glycerol-3-phosphate 3-phosphatidyltransferase (PGS1)
3. PGP(16:0/16:0) + water => phosphate + PG(16:0/16:0); enzyme: Phosphatidylglycerophosphatase GEP4, mitochondrial (GEP4)
4. PG(16:0/16:0) + CDP-DG(16:1(11Z)/27:0) => Cytidine monophosphate + Hydrogen Ion + CL(14:0/15:1(11Z)/16:1(11Z)/27:0); enzyme: Cardiolipin synthase (CRD1)
5. CL(14:0/15:1(11Z)/16:1(11Z)/27:0) => 1-MLCL(0:0/16:0/16:0/16:0); enzyme: Cld1p (N1P9W4)
6. 2-MLCL(16:0/16:0/16:0/0:0) => CL(14:0/15:1(11Z)/16:1(11Z)/27:0); enzyme: Taz1p (N1NWI7)

## Proteins
Probable 1-acyl-sn-glycerol-3-phosphate acyltransferase (SLC1, YDL052C, P33333); Glycerol-3-phosphate O-acyltransferase 1 (GPT1, YBL011W, P32784); Glycerol-3-phosphate O-acyltransferase 2 (GPT2, YKR067W, P36148); Lysophospholipid acyltransferase (ALE1, YOR175C, Q08548); CDP-diacylglycerol--glycerol-3-phosphate 3-phosphatidyltransferase (PGS1, YCL004W, P25578); Phosphatidate cytidylyltransferase (CDS1, YBR029C, P38221); Cardiolipin synthase (CRD1, YDL142C, Q07560); Lipase 5 (TGL5, YOR081C, Q12043); Lipase 4 (TGL4, YKR089C, P36165); Phosphatidylglycerophosphatase GEP4, mitochondrial (GEP4, YHR100C, P38812); Taz1p (N1NWI7); Cld1p (N1P9W4); Mitochondrial distribution and morphology protein 35 (MDM35, YKL053C-A, O60200); Mitochondrial distribution and morphology protein 10 (MDM10, YAL010C, P18409); Maintenance of mitochondrial morphology protein 1 (MMM1, YLL006W, P41800); Mitochondrial distribution and morphology protein 34 (MDM34, YGL219C, P53083); Phosphatidate cytidylyltransferase, mitochondrial (TAM41, YGR046W, P53230); Protein UPS1, mitochondrial (UPS1, YLR193C, Q05776); Lysophosphatidic acid:oleoyl-CoA acyltransferase 1 (LOA1, YPR139C, Q06508); Mitochondrial distribution and morphology protein 12 (MDM12, YOL009C, Q92328)

## Metabolites
Coenzyme A; Glycerol 3-phosphate; Pyrophosphate; LPA(16:0/0:0); Cytidine triphosphate; Palmityl-CoA; Dihydroxyacetone phosphate; Cytidine monophosphate; NADPH; NADP; hexadec-2-enoyl-CoA; palmitoyl-CoA; hydron; water; phosphate; PA(16:0/16:1(9Z)); CL(14:0/15:1(11Z)/16:1(11Z)/27:0); 1-MLCL(0:0/16:0/16:0/16:0); 2-MLCL(16:0/16:0/16:0/0:0); CDP-DG(14:0/15:1(11Z)); CDP-DG(16:1(11Z)/27:0); PA(14:0/15:1(11Z)); PGP(16:0/16:0); PG(16:0/16:0); Glycerone phosphate